MetaCyc:glycolysis I (from glucose 6-phosphate) in an organism or community that the file does not name
Subsystem of Model Exported from COBRA Toolbox (emilpaulitz/PCM), a genome-scale metabolic model of an organism or community that the file does not name. It holds 10 reactions and 24 genes.

1. 2-phospho-D-glycerate hydro-lyase (phosphoenolpyruvate-forming) (R00658), EC 4.2.1.11
   2-Phosphoglycerate ⇌ H2O, water + Phosphoenolpyruvate  (chloroplast)
   Genes: LOC103701678 or lcl_NC_052392.1_prot_XP_008782057.1_1617

2. D-Fructose-1,6-bisphosphate 1-phosphohydrolase (R00762), EC 3.1.3.11
   H2O, water + Fructose 1,6-bisphosphate → Orthophosphate + 2 H+, proton + D-Fructose 6-phosphate  (chloroplast)
   Genes: LOC103722531

3. ATP:D-fructose-6-phosphate 1-phosphotransferase (R00756), EC 2.7.1.11
   Adenosine 5-triphosphate + H+, proton + D-Fructose 6-phosphate → Adenosine 5-diphosphate + Fructose 1,6-bisphosphate  (chloroplast)
   Genes: LOC103701533 or LOC103711028 or LOC103716412

4. ATP:3-phospho-D-glycerate 1-phosphotransferase (R01512), EC 2.7.2.3
   Adenosine 5-triphosphate + 3-Phosphoglycerate ⇌ Adenosine 5-diphosphate + 3-Phospho-D-glyceroyl phosphate  (chloroplast)
   Genes: LOC103696938 or lcl_NC_052407.1_prot_XP_008776889.2_291 or lcl_NC_052407.1_prot_XP_008805982.2_292

5. Pyr kinase (PyrK_h), EC 2.7.1.40
   Adenosine 5-diphosphate + Phosphoenolpyruvate + H+, proton → Adenosine 5-triphosphate + Pyruvate  (chloroplast)
   Genes: (At1g32440 and (lcl_NC_052407.1_prot_XP_008802273.2_361 or lcl_NC_052407.1_prot_XP_008802274.2_360)) or ((lcl_NC_052407.1_prot_XP_008802273.2_361 or lcl_NC_052407.1_prot_XP_008802274.2_360) and At5g52920)

6. ATP:pyruvate,water phosphotransferase (R00199), EC 2.7.9.2
   H2O, water + Adenosine 5-triphosphate + Pyruvate → Orthophosphate + Adenosine 5-monophosphate + Phosphoenolpyruvate + 2 H+, proton  (chloroplast)
   Genes: GRMZM2G412611_T01.CDS
   Note: Evidence and GPR from Uniprot or BRENDA

7. D-glyceraldehyde-3-phosphate:NAD+ oxidoreductase (phosphorylating) (R01061), EC 1.2.1.12, 1.2.1.59
   NAD+ + Orthophosphate + Glyceraldehyde 3-phosphate ⇌ NADH + H+, proton + 3-Phospho-D-glyceroyl phosphate  (chloroplast)
   Genes: LOC103699007 or lcl_NC_052392.1_prot_XP_038980646.1_423

8. D-fructose-1,6-bisphosphate D-glyceraldehyde-3-phosphate-lyase (glycerone-phosphate-forming) (R01068), EC 4.1.2.13
   Fructose 1,6-bisphosphate ⇌ 4 H+, proton + Dihydroxyacetone phosphate + Glyceraldehyde 3-phosphate  (chloroplast)
   Genes: LOC103701278 or LOC103703210 or LOC108511071 or lcl_NC_052400.1_prot_XP_017696744.2_1239 or lcl_NC_052401.1_prot_XP_008784213.2_68 or lcl_NC_052405.1_prot_XP_008781507.2_70

9. D-glyceraldehyde-3-phosphate aldose-ketose-isomerase (R01015), EC 5.3.1.1
   Glyceraldehyde 3-phosphate ⇌ Dihydroxyacetone phosphate  (chloroplast)
   Genes: LOC103714060

10. alpha-D-Glucose 6-phosphate ketol-isomerase (R02740), EC 5.3.1.9
   alpha-D-Glucose 6-phosphate ⇌ D-Fructose 6-phosphate  (chloroplast)
   Genes: LOC103722295

Genes: LOC103701678, lcl_NC_052392.1_prot_XP_008782057.1_1617, LOC103701533, LOC103711028, LOC103716412, LOC103722531, LOC103714060, LOC103699007, lcl_NC_052392.1_prot_XP_038980646.1_423, LOC103701278, LOC103703210, LOC108511071, lcl_NC_052400.1_prot_XP_017696744.2_1239, lcl_NC_052401.1_prot_XP_008784213.2_68, lcl_NC_052405.1_prot_XP_008781507.2_70, LOC103696938, lcl_NC_052407.1_prot_XP_008776889.2_291, lcl_NC_052407.1_prot_XP_008805982.2_292, LOC103722295, At1g32440, lcl_NC_052407.1_prot_XP_008802273.2_361, lcl_NC_052407.1_prot_XP_008802274.2_360, At5g52920, GRMZM2G412611_T01.CDS